Inositol phosphate metabolism in Lactobacillus plantarum (strain ATCC BAA-793 / NCIMB 8826 / WCFS1)
Subsystem of Path2Models BMID000000141951, a genome-scale metabolic model of Lactobacillus plantarum (strain ATCC BAA-793 / NCIMB 8826 / WCFS1). It holds 7 reactions and 7 genes.
The model assigns no subsystems; reactions are grouped by the KEGG pathway of their KEGG reaction, so a group may be only a fragment of its pathway. Arrows are two-way because the pipeline did not curate directions.

reaction | equation | compartment | EC | gene rule | PMID
D-glyceraldehyde-3-phosphate aldose-ketose-isomerase | glycerone phosphate ⇌ D-glyceraldehyde 3-phosphate | intracellular | 5.3.1.1 | lp_0791 | -
1D-myo-Inositol 3-phosphate phosphohydrolase | H2O + 1D-myo-inositol 3-phosphate(2-) ⇌ myo-inositol + phosphate | intracellular | 3.1.3.25 | lp_2147 | -
myo-Inositol:NAD+ 2-oxidoreductase | H(+) + NADH(2-) + 2,4,6/3,5-pentahydroxycyclohexanone ⇌ myo-inositol + NAD(+) | intracellular | 1.1.1.18 | lp_3605 or lp_3606 or lp_3608 or lp_3612 | -
1D-myo-Inositol 4-phosphate phosphohydrolase | H2O + 1D-myo-inositol 4-phosphate(2-) ⇌ myo-inositol + phosphate | intracellular | 3.1.3.25 | lp_2147 | -
1D-myo-Inositol 1-phosphate phosphohydrolase | H2O + 1D-myo-inositol 1-phosphate(2-) ⇌ myo-inositol + phosphate | intracellular | 3.1.3.25 | lp_2147 | -
D-chiro-inositol:NAD+ oxidoreductase | H(+) + NADH(2-) + 2D-2,3,5/4,6-pentahydroxycyclohexanone ⇌ 1D-chiro-inositol + NAD(+) | intracellular | 1.1.1.18, 1.1.1.n6 | lp_3605 or lp_3606 or lp_3608 or lp_3612 | -
2,4,6/3,5-Pentahydroxycyclohexanone hydro-lyase | H(+) + 3D-3,5/4-trihydroxycyclohexane-1,2-dione + H2O ⇌ 2,4,6/3,5-pentahydroxycyclohexanone | intracellular | 4.2.1.44 | lp_3607 | -

Genes: lp_0791, lp_2147, lp_3605, lp_3606, lp_3608, lp_3612, lp_3607